One subsystem of universe_draft (cdanielmachado/carveme), a genome-scale metabolic model of an organism or community that the file does not name: 16 reactions.
The model file names no subsystems; reactions are grouped by the subsystem or pathway that their identifiers have in BiGG, VMH, KEGG or MetaCyc, so a group may be only a fragment of its pathway.

1. Phenylacetyl CoA thioesterase
   H2O + 2 Hydroxyphenylacetyl CoA ⇌ CoA + 2-Hydroxyphenylacetate  (cytosol)

2. Phenylacetyl CoA thioesterase
   H2O + 3 4 Dihydroxyphenylacetyl CoA ⇌ CoA + 3,4-Dihydroxyphenylacetaldehyde  (cytosol)

3. Aldehyde dehydrogenase  3 4 dihydroxyphenylacetaldehyde  NAD, EC 1.2.1.29, 1.2.1.3, 1.2.1.5
   H2O + NAD+ + 3,4-Dihydroxyphenylacetaldehyde ⇌ 2 H+ + NADH + 3-4-Dihydroxyphenylacetate  (cytosol)

4. HPA monooxygenase, EC 1.14.14.9
   H+ + NADH + O2 + 3 Hydroxyphenylacetic acid ⇌ H2O + NAD+ + 3-4-Dihydroxyphenylacetate  (cytosol)

5. Phenylacetyl CoA thioesterase
   H2O + 3 5 Dihydroxyphenylacetyl CoA ⇌ CoA + 3 5 Dihydroxyphenylacetic acid  (cytosol)

6. HPA permease
   H+ [periplasm] + 3 Hydroxyphenylacetic acid [periplasm] ⇌ H+ [cytosol] + 3 Hydroxyphenylacetic acid [cytosol]

7. Phenylacetyl CoA thioesterase, EC 3.1.2, 3.1.2.20, 3.1.2.23
   H2O + 3 Hydroxyphenylacetyl CoA ⇌ CoA + 3 Hydroxyphenylacetic acid  (cytosol)

8. 3 Nitrotyramine oxygen oxidoreductase deaminating  flavin containing   periplasm
   H2O + O2 + 3 Nitrotyramine ⇌ Hydrogen peroxide + Ammonium + 4 Hydroxy 3 Nitro Phenylacetaldehyde  (periplasm)

9. Phenylacetyl CoA oxygenase/reductase
   H2 + O2 + Phenylacetyl-CoA ⇌ 2 3 Dihydroxy 2 3 dihydrophenylacetyl CoA  (cytosol)

10. Aldehyde dehydrogenase  4 hydroxy 3 nitrophenylacetaldehyde  NAD
   H2O + NAD+ + 4 Hydroxy 3 Nitro Phenylacetaldehyde ⇌ 2 H+ + NADH + 4 Hydroxy 3 Nitro Phenylacetic acid  (cytosol)

11. 4 hydroxy 3 nitrophenylacetate amidase
   H2O + 4 Hydroxy 3 Nitro Phenylacetic acid ⇌ Ammonium + 4-Hydroxyphenylacetate  (cytosol)

12. Aldehyde dehydrogenase  4 hydroxyphenylacetaldehyde  NAD, EC 1.2.1.53
   H2O + NAD+ + 4-Hydroxyphenylacetaldehyde ⇌ 2 H+ + NADH + 4-Hydroxyphenylacetate  (cytosol)

13. Phenylacetyl CoA thioesterase, EC 3.1.2, 3.1.2.20
   H2O + 4 Hydroxyphenylacetyl CoA C29H42N7O18P3S ⇌ CoA + 4-Hydroxyphenylacetate  (cytosol)

14. OPET decarboxylase
   5-Carboxy-2-oxohept-3-enedioate ⇌ CO2 + 2-Hydroxyhepta-2-4-dienedioate  (cytosol)

15. Phenylacetic acid transport via outer membrane porin
   Phenylacetic acid [extracellular space] ⇌ Phenylacetic acid [periplasm]

16. Phenylacetyl CoA thioesterase, EC 3.1.2.-
   H2O + Phenylacetyl-CoA ⇌ CoA + Phenylacetic acid  (cytosol)

Subsystem: Aromatic Acid Breakdown